A KEGG organism pathway
Organism: Escherichia coli O26:H11 11368 (EHEC) (Prokaryotes > Bacteria > Enterobacteria > Escherichia)
Derived from the reference map by orthology, which does not show that the pathway is active here.

Reactions:
  trans-3-Chloro-2-propene-1-ol => trans-3-Chloroallyl aldehyde. trans-3-Chloro-2-propene-1-ol + NAD+ <=> trans-3-Chloroallyl aldehyde + NADH + H+ (R05233, EC 1.1.1.1). Catalysed by alcohol dehydrogenase: ECO26_4684; S-(hydroxymethyl)glutathione dehydrogenase / alcohol dehydrogenase: frmA (ECO26_0392); acetaldehyde dehydrogenase / alcohol dehydrogenase: adhE (ECO26_1752); alcohol dehydrogenase, propanol-preferring: adhP (ECO26_2076); alcohol dehydrogenase: ECO26_4684, yiaY (ECO26_5012).
  cis-3-Chloro-2-propene-1-ol => cis-3-Chloroallyl aldehyde. cis-3-Chloro-2-propene-1-ol + NAD+ <=> cis-3-Chloroallyl aldehyde + NADH + H+ (R05234, EC 1.1.1.1). Catalysed by alcohol dehydrogenase: ECO26_4684; S-(hydroxymethyl)glutathione dehydrogenase / alcohol dehydrogenase: frmA; acetaldehyde dehydrogenase / alcohol dehydrogenase: adhE; alcohol dehydrogenase, propanol-preferring: adhP; alcohol dehydrogenase: ECO26_4684, yiaY.

The pathway described above: Chloroalkane and chloroalkene degradation - Escherichia coli O26:H11 11368 (EHEC)
KEGG pathway eoj00625
Class: Metabolism > Xenobiotics biodegradation and metabolism
